One subsystem of KBase model GCF_000025605.1, a genome-scale metabolic model of Thermocrinis albus DSM 14484: 13 reactions and 7 genes.
The model file names no subsystems; reactions are grouped by the subsystem or pathway that their identifiers have in BiGG, VMH, KEGG or MetaCyc, so a group may be only a fragment of its pathway.

reaction | equation | compartment | EC | gene rule | PMID
chorismate:L-glutamine aminotransferase | L-Glutamine + Chorismate ⇌ L-Glutamate + ADC | cytosol | 2.6.1.85 | THAL_RS04500 or THAL_RS02255 | -
7,8-dihydropteroate:L-glutamate ligase (ADP-forming) | ATP + L-Glutamate + Dihydropteroate → ADP + Phosphate + H+ + Dihydrofolate | cytosol | 6.3.2.12, 6.3.2.17 | THAL_RS01335 | -
Tetrahydrofolate:L-glutamate gamma-ligase (ADP-forming) | ATP + L-Glutamate + Tetrahydrofolate → ADP + Phosphate + H+ + THF-L-glutamate | cytosol | 6.3.2.17 | THAL_RS01335 | -
4-amino-4-deoxychorismate pyruvate-lyase | ADC → Pyruvate + H+ + ABEE | cytosol | 4.1.3.38 | THAL_RS03370 | -
2-amino-4-hydroxy-6-hydroxymethyl-7,8-dihydropteridine-diphosphate:4-aminobenzoate 2-amino-4-hydroxydihydropteridine-6-methenyltransferase | ABEE + 2-Amino-4-hydroxy-6-hydroxymethyl-7-8-dihydropteridinediphosphate → PPi + H+ + Dihydropteroate | cytosol | 2.5.1.15 | THAL_RS01160 | -
2-amino-4-hydroxy-6-hydroxymethyl-7,8-dihydropteridine:4-aminobenzoate 2-amino-4-hydroxydihydropteridine-6-methenyltransferase | ABEE + 6-hydroxymethyl dihydropterin ⇌ H2O + Dihydropteroate | cytosol | 2.5.1.15 | THAL_RS01160 | -
GTP 8,9-hydrolase | H2O + GTP → Formamidopyrimidine nucleoside triphosphate | cytosol | 3.5.4.16 | THAL_RS01395 | -
formamidopyrimidine nucleoside triphosphate amidohydrolase | H2O + Formamidopyrimidine nucleoside triphosphate ⇌ Formate + H+ + 2,5-Diaminopyrimidine nucleoside triphosphate | cytosol | 3.5.4.16 | THAL_RS01395 | -
2,5-Diaminopyrimidine nucleoside triphosphate mutase | 2,5-Diaminopyrimidine nucleoside triphosphate ⇌ 2,5-Diamino-6-(5'-triphosphoryl-3',4'-trihydroxy-2'-oxopentyl)- amino-4-oxopyrimidine | cytosol | 3.5.4.16 | THAL_RS01395 | -
2-Amino-4-hydroxy-6-(erythro-1,2,3-trihydroxypropyl) dihydropteridine triphosphate hydrolase | 2,5-Diamino-6-(5'-triphosphoryl-3',4'-trihydroxy-2'-oxopentyl)- amino-4-oxopyrimidine → H2O + 7,8-Dihydroneopterin 3'-triphosphate | cytosol | 3.5.4.16 | THAL_RS01395 | -
2-Amino-4-hydroxy-6-(erythro-1,2,3-trihydroxypropyl) dihydropteridine triphosphate phosphohydrolase (alkaline optimum) | 3 H2O + 7,8-Dihydroneopterin 3'-triphosphate → 3 Phosphate + 3 H+ + Dihydroneopterin | cytosol | 3.1.3.1 | - | -
2-amino-4-hydroxy-6-(D-erythro-1,2,3-trihydroxypropyl)-7,8-dihydropteridine glycolaldehyde-lyase | Dihydroneopterin → Glycolaldehyde + 6-hydroxymethyl dihydropterin | cytosol | 4.1.2.25 | - | -
ATP:2-amino-4-hydroxy-6-hydroxymethyl-7,8-dihydropteridine 6'-pyrophosphotransferase | ATP + 6-hydroxymethyl dihydropterin ⇌ AMP + H+ + 2-Amino-4-hydroxy-6-hydroxymethyl-7-8-dihydropteridinediphosphate | cytosol | 2.7.6.3 | THAL_RS07340 | -

Subsystem: Folate biosynthesis